l_helveticus_CNRZ32 (BioSystemsUM/lab_models): Alternate Carbon Metabolism
Organism: an organism or community that the file does not name
18 reactions and 18 genes.
The model file names no subsystems; reactions are grouped by the subsystem or pathway that their identifiers have in BiGG, VMH, KEGG or MetaCyc, so a group may be only a fragment of its pathway.

- Glycerol + NAD+ <=> D-Glyceraldehyde + H+ + NADH in the cytoplasm. Alcohol dehydrogenase (glycerol) (EC 1.1.1.21, 1.1.1.72), encoded by adhE [LHE_RS14225].
- UDPglucose <=> UDPgalactose in the cytoplasm. UDPglucose 4-epimerase (EC 5.1.3.2), encoded by galE [LHE_RS19985].
- Alpha-D-Galactose 1-phosphate + UDPglucose <=> D-Glucose 1-phosphate + UDPgalactose in the cytoplasm. UDPglucose--hexose-1-phosphate uridylyltransferase (EC 2.7.7.12), encoded by LHE_RS19730.
- D-Glucose 1-phosphate <=> Alpha-D-glucose 6 phosphate in the cytoplasm. Phosphoglucomutase (EC 5.4.2.2, 5.4.2.5, 5.4.2.8), encoded by LHE_RS15440.
- Phosphate + Propanoyl-CoA <=> CoA + Propanoyl phosphate in the cytoplasm. Phosphate acetyltransferase (EC 2.3.1.222, 2.3.1.8), encoded by pta [LHE_RS15565].
- ATP + Propanoate <=> ADP + Propanoyl phosphate in the cytoplasm. Propionate kinase (EC 2.7.2.15), encoded by LHE_RS15725 or LHE_RS12710 or LHE_RS14255.
- Arbutin 6-phosphate + H2O => Beta D glucose 6 phosphate + Hydroquinone in the cytoplasm. Arbutin 6-phosphate glucohydrolase (EC 3.2.1.86), encoded by LHE_RS16560 or LHE_RS20560.
- N-Acetyl-D-glucosamine 6-phosphate + H2O => Acetate + D-Glucosamine 6-phosphate in the cytoplasm. N-acetylglucosamine-6-phosphate deacetylase (EC 3.5.1.25), encoded by nagA [LHE_RS14340].
- ATP + Glycerol => ADP + Glycerol 3-phosphate + H+ in the cytoplasm. Glycerol kinase (EC 2.7.1.30), encoded by LHE_RS21595.
- H2O + Alpha,alpha-Trehalose 6-phosphate => Alpha-D-glucose 6 phosphate + Alpha D-glucose in the cytoplasm. Trehalose-6-phosphate hydrolase (EC 3.2.1.122, 3.2.1.93), encoded by treC [LHE_RS17550].
- 6-Phospho-beta-D-glucosyl-(1,4)-D-glucose + H2O => Beta D glucose 6 phosphate + Beta-D-Glucose in the cytoplasm. Cellobiose hydrolase (EC 3.2.1.86), encoded by LHE_RS16560 or LHE_RS20560.
- Adenosine + H2O => Adenine + D-Ribose in the cytoplasm. Adenosine hydrolase (EC 3.2.2.1, 3.2.2.7, 3.2.2.8), encoded by LHE_RS16485.
- ATP + D-Ribose => ADP + H+ + Alpha-D-Ribose 5-phosphate in the cytoplasm. Ribokinase (EC 2.7.1.15), encoded by rbsK [LHE_RS14865].
- Alpha-D-Ribose 1-phosphate <=> Alpha-D-Ribose 5-phosphate in the cytoplasm. Phosphopentomutase (EC 5.4.2, 5.4.2.2, 5.4.2.7), encoded by LHE_RS15440.
- ATP + Deoxyribose => 2-Deoxy-D-ribose 5-phosphate + ADP + H+ in the cytoplasm. Deoxyribokinase (EC 2.7.1.15), encoded by rbsK [LHE_RS14865].
- 2-Deoxy-D-ribose 5-phosphate <=> Acetaldehyde + Glyceraldehyde 3-phosphate in the cytoplasm. Deoxyribose-phosphate aldolase (EC 4.1.2.4), encoded by LHE_RS21410.
- Alpha D galactose + ATP => ADP + Alpha-D-Galactose 1-phosphate + H+ in the cytoplasm. Galactokinase (EC 2.7.1.6), encoded by LHE_RS19735.
- Formyl-CoA(4-) + Oxalate <=> Formate + Oxalyl-CoA in the cytoplasm. Formyl-CoA Transferase (EC 2.8.3.16), encoded by LHE_RS21385.

Genes: rbsK, adhE, galE, LHE_RS15440, pta, LHE_RS16560, LHE_RS20560, nagA, LHE_RS21410, LHE_RS21595, treC, LHE_RS16485, LHE_RS15725, LHE_RS12710, LHE_RS14255, LHE_RS19735, LHE_RS19730, LHE_RS21385